# Salmonella infection - Salmonella enterica subsp. enterica serovar Enteritidis EC20090531
KEGG pathway senq05132
Organism: Salmonella enterica subsp. enterica serovar Enteritidis EC20090531 (Prokaryotes > Bacteria > Enterobacteria > Salmonella)
The steps and any description are KEGG's general ones. This genome's genes are matched to them by orthology.
Class: Human Diseases > Infectious disease: bacterial

## Interactions and regulation (reference wiring, genes placed by orthology)
* AU40_22805 [sseK1] inhibits AU40_10185 [GAPDH].

## Genes
* sopB (AU40_05535): inositol phosphatase [K13085; EC 3.1.3.78]
* sifA (AU40_10560): effector protein SifA [K15347]
* AU40_05055: pathogenicity island 1 protein SopD2 [K23936]
* AU40_14985: effector protein PipB [K15352]
* AU40_09500: pathogenicity island 2 effector protein SseF [K15350]
* AU40_09495: pathogenicity island 2 effector protein SseG [K15351]
* AU40_08270: pathogenicity island 2 effector protein SseJ [K15349]
* AU40_12600: E3 ubiquitin--protein ligase [K15353]
* AU40_05295: pathogenicity island 2 effector protein SseI [K15354]
* AU40_15595: pathogenicity island 1 effector protein SipC [K13286]
* AU40_15585: pathogenicity island 1 effector protein SipA [K13284]
* AU40_06690: type III secretion protein SopE2 [K13741]
* AU40_06845: type III secretion protein SopE2 [K13741]
* AU40_15565: pathogenicity island 1 effector protein StpP [K13740]
* AU40_06100: flagellin [K02406]
* AU40_02635: molecular chaperone HtpG [K04079]
* AU40_05515: virulence protein [K23941]
* AU40_06625: virulence protein [K23941]
* yopJ (AU40_15500): effector protein YopJ [K08598]
* AU40_12855: deubiquitinase SseL [K18015; EC 3.4.22.-]
* AU40_10185: glyceraldehyde-3-phosphate dehydrogenase [K00134; EC 1.2.1.12]
* AU40_22805: non-LEE encoded effector protein NleB [K23944]
* trxA (AU40_21420): thioredoxin [K03671]
* AU40_15535: type III secretion system protein PrgJ [K22487]
* AU40_09490: EscF/YscF/HrpA family type III secretion system needle major subunit [K03221]
* AU40_15540: EscF/YscF/HrpA family type III secretion system needle major subunit [K03221]
* AU40_15600: pathogenicity island 1 effector protein SipB [K13285]
